One subsystem of SRR22360828_bin.6 (ParkinsonLab/Chicken_microbiome), a genome-scale metabolic model of an organism or community that the file does not name: 4 reactions and 1 gene.

reaction | equation | compartment | EC | gene rule | PMID
L-methionine methanethiol-lyase (deaminating;2-oxobutanoate-forming) | H2O + L-Methionine → NH3 + 2-Oxobutyrate + MTTL | cytosol | 4.4.1.11 | k141_47268_118_1086 | -
Selenomethionine methanethiol-lyase (deaminating) | H2O + Selenomethionine ⇌ NH3 + 2-Oxobutyrate + Methaneselenol | cytosol | 4.4.1.1, 4.2.1.15 | k141_47268_118_1086 | -
L-methionine methanethiol-lyase | L-Methionine ⇌ MTTL + 2-Aminobut-2-enoate | cytosol | 4.4.1.11 | k141_47268_118_1086 | -
2-Aminobut-2-enoate aminohydrolase (spontaneous) | H2O + 2-Aminobut-2-enoate → NH3 + 2-Oxobutyrate | cytosol | 4.4.1.1, 4.2.1.15 | k141_47268_118_1086 | -

Subsystem: dimethyl sulfide biosynthesis from methionine